A KEGG organism pathway
Organism: Bacillus velezensis FZB42 (Prokaryotes > Bacteria > Bacilli > Bacillus) (part 2 of 2)
Derived from the reference map by orthology, which does not show that the pathway is active here.

[Further reactions]
- (S)-3-Hydroxybutanoyl-CoA <=> Acetoacetyl-CoA. (S)-3-Hydroxybutanoyl-CoA + NADP+ <=> Acetoacetyl-CoA + NADPH + H+ (R01976, EC 1.1.1.157). Catalysed by 3-hydroxybutyryl-CoA dehydrogenase: RBAM_022440.
- L-Glutamate <=> L-Glutamine. 2 L-Glutamate + NADP+ <=> L-Glutamine + 2-Oxoglutarate + NADPH + H+ (R00114, EC 1.4.1.13). Catalysed by glutamate synthase (NADPH) large chain: gltB; glutamate synthase (NADPH) small chain: gltD.
- L-Glutamate <=> 2-Oxoglutarate. L-Glutamate + NAD+ + H2O <=> 2-Oxoglutarate + Ammonia + NADH + H+ (R00243, EC 1.4.1.2). Catalysed by glutamate dehydrogenase: gudB (RBAM_021110), RBAM_034990.
- 2-Oxoglutarate <=> Succinyl-CoA. 2-Oxoglutarate + CoA + NAD+ <=> Succinyl-CoA + CO2 + NADH + H+ (R08549, EC 1.2.1.105). Catalysed by 2-oxoglutarate dehydrogenase E1 component: sucA (RBAM_019130); dihydrolipoyl dehydrogenase: lpdA; 2-oxoglutarate dehydrogenase E2 component (dihydrolipoamide succinyltransferase): odhB (RBAM_019120).
- 4-Aminobutanoate <=> Succinate semialdehyde. 4-Aminobutanoate + 2-Oxoglutarate <=> Succinate semialdehyde + L-Glutamate (R01648, EC 2.6.1.19). Catalysed by 4-aminobutyrate aminotransferase / (S)-3-amino-2-methylpropionate transaminase / 5-aminovalerate transaminase: gabT.
- L-Glutamyl-tRNA(Glu) <=> (S)-4-Amino-5-oxopentanoate. L-Glutamyl-tRNA(Glu) + NADPH + H+ <=> (S)-4-Amino-5-oxopentanoate + tRNA(Glu) + NADP+ (R04109, EC 1.2.1.70). Catalysed by glutamyl-tRNA reductase: RBAM_025230.
- (S)-4-Amino-5-oxopentanoate <=> 5-Aminolevulinate. 5-Aminolevulinate <=> (S)-4-Amino-5-oxopentanoate (R02272, EC 5.4.3.8). Catalysed by glutamate-1-semialdehyde 2,1-aminomutase: RBAM_008800, RBAM_025180.
- 5-Aminolevulinate <=> Porphobilinogen. 2 5-Aminolevulinate <=> Porphobilinogen + 2 H2O (R00036, EC 4.2.1.24). Catalysed by porphobilinogen synthase: hemB (RBAM_025190).
- Porphobilinogen <=> Hydroxymethylbilane. 4 Porphobilinogen + H2O <=> Hydroxymethylbilane + 4 Ammonia (R00084, EC 2.5.1.61). Catalysed by hydroxymethylbilane synthase: hemC (RBAM_025210).
- Hydroxymethylbilane <=> Uroporphyrinogen III. Hydroxymethylbilane <=> Uroporphyrinogen III + H2O (R03165, EC 4.2.1.75). Catalysed by uroporphyrinogen-III synthase: RBAM_012310, RBAM_025200; uroporphyrinogen III methyltransferase / synthase: cobA (RBAM_003490).
- Uroporphyrinogen III <=> Precorrin 2. 2 S-Adenosyl-L-methionine + Uroporphyrinogen III <=> 2 S-Adenosyl-L-homocysteine + Precorrin 2 (R03194, EC 2.1.1.107). Catalysed by uroporphyrin-III C-methyltransferase: cobA (RBAM_015440); uroporphyrinogen III methyltransferase / synthase: cobA.
- 3-Phospho-D-glycerate <=> 3-Phosphonooxypyruvate. 3-Phospho-D-glycerate + NAD+ <=> 3-Phosphonooxypyruvate + NADH + H+ (R01513, EC 1.1.1.95). Catalysed by D-3-phosphoglycerate dehydrogenase / 2-oxoglutarate reductase: RBAM_018760, RBAM_021220.
- Glycerone phosphate <=> Methylglyoxal. Glycerone phosphate <=> Methylglyoxal + Orthophosphate (R01016, EC 4.2.3.3). Catalysed by methylglyoxal synthase: mgsA (RBAM_020630).
- D-Ribose 5-phosphate <=> 5-Phospho-alpha-D-ribose 1-diphosphate. ATP + D-Ribose 5-phosphate <=> AMP + 5-Phospho-alpha-D-ribose 1-diphosphate (R01049, EC 2.7.6.1). Catalysed by ribose-phosphate pyrophosphokinase: RBAM_000600.
- D-Lysine <=> 6-Amino-2-oxohexanoate. D-Lysine + 2-Oxo acid <=> 6-Amino-2-oxohexanoate + D-Amino acid (R02851, EC 2.6.1.21). Catalysed by D-alanine transaminase: dat (RBAM_009900).
- L-Serine <=> O-Acetyl-L-serine. L-Serine + Acetyl-CoA <=> O-Acetyl-L-serine + CoA (R00586, EC 2.3.1.30). Catalysed by serine O-acetyltransferase: cysE (RBAM_001180).
- Hydrogen sulfide + O-Acetyl-L-serine <=> Acetate + L-Cysteine. O-Acetyl-L-serine + Hydrogen sulfide <=> L-Cysteine + Acetate (R00897, EC 2.5.1.47). Catalysed by cysteine synthase: cysK (RBAM_000840), cysK (RBAM_027070).
- L-Serine <=> 5,10-Methylenetetrahydromethanopterin. L-Serine + 5,6,7,8-Tetrahydromethanopterin <=> 5,10-Methylenetetrahydromethanopterin + Glycine + H2O (R09099, EC 2.1.2.1). Catalysed by glycine hydroxymethyltransferase: glyA.
- 2-Phospho-D-glycerate <=> 3-Phospho-D-glycerate (R01518, EC 5.4.2.12). Catalysed by 2,3-bisphosphoglycerate-independent phosphoglycerate mutase: gpmI (RBAM_031270).
- alpha-D-Glucose 6-phosphate <=> beta-D-Fructose 6-phosphate (R02740, EC 5.3.1.9). Catalysed by glucose-6-phosphate isomerase: RBAM_028430.
- 4-Hydroxybenzoate <=> Phenol. 4-Hydroxybenzoate <=> Phenol + CO2 (R01238, EC 4.1.1.61). Catalysed by vanillate/4-hydroxybenzoate decarboxylase subunit C: RBAM_003810; flavin prenyltransferase: RBAM_003800; vanillate/4-hydroxybenzoate decarboxylase subunit D: RBAM_003820.
- Formate <=> CO2. Formate + NAD+ <=> H+ + CO2 + NADH (R00519, EC 1.17.1.9). Catalysed by formate dehydrogenase major subunit: RBAM_012270, RBAM_024320.
- 2,3-Dihydroxytoluene <=> 2-Hydroxy-6-keto-2,4-heptadienoate. 2,3-Dihydroxytoluene + Oxygen <=> 2-Hydroxy-6-keto-2,4-heptadienoate (R04089, EC 1.13.11.2). Catalysed by catechol 2,3-dioxygenase: RBAM_008430.
- S-(Hydroxymethyl)glutathione <=> S-Formylglutathione. S-(Hydroxymethyl)glutathione + NAD+ <=> S-Formylglutathione + NADH + H+ (R06983, EC 1.1.1.284). Catalysed by S-(hydroxymethyl)glutathione dehydrogenase / alcohol dehydrogenase: RBAM_003560, RBAM_005890.
- D-Gluconic acid <=> 6-Phospho-D-gluconate. ATP + D-Gluconic acid <=> ADP + 6-Phospho-D-gluconate (R01737, EC 2.7.1.12). Catalysed by gluconokinase: gntK (RBAM_031430).
- D-Gluconic acid <=> 2-Keto-D-gluconic acid. D-Gluconic acid + NADP+ <=> 2-Keto-D-gluconic acid + NADPH + H+ (R01739, EC 1.1.1.215). Catalysed by glyoxylate/hydroxypyruvate/2-ketogluconate reductase: RBAM_031930.
- L-Aspartate 4-semialdehyde <=> (2S,4S)-4-Hydroxy-2,3,4,5-tetrahydrodipicolinate. L-Aspartate 4-semialdehyde + Pyruvate <=> (2S,4S)-4-Hydroxy-2,3,4,5-tetrahydrodipicolinate + H2O (R10147, EC 4.3.3.7). Catalysed by 4-hydroxy-tetrahydrodipicolinate synthase: RBAM_005640, dapA (RBAM_016610).
- 3-Hydroxypimeloyl-CoA <=> 3-Oxopimeloyl-CoA. 3-Hydroxypimeloyl-CoA + NAD+ <=> 3-Oxopimeloyl-CoA + NADH + H+ (R05305, EC 1.1.1.35). Catalysed by 3-hydroxyacyl-CoA dehydrogenase: RBAM_029920.
- 3-Oxopimeloyl-CoA <=> Glutaryl-CoA. 3-Oxopimeloyl-CoA + CoA <=> Glutaryl-CoA + Acetyl-CoA (R05586, EC 2.3.1.16). Catalysed by acetyl-CoA acyltransferase: RBAM_029910.
- (S)-Allantoin <=> Allantoate. (S)-Allantoin + H2O <=> Allantoate (R02425, EC 3.5.2.5). Catalysed by allantoinase: RBAM_029500.
- Urea <=> HCO3- + Ammonia. Urea + 2 H2O <=> HCO3- + 2 Ammonia (R13420, EC 3.5.1.5). Catalysed by urease subunit alpha: ureC (RBAM_033810); urease subunit beta: ureB (RBAM_033820); urease subunit gamma: ureA (RBAM_033830).
- Ammonia <=> L-Glutamine. ATP + L-Glutamate + Ammonia <=> ADP + Orthophosphate + L-Glutamine (R00253, EC 6.3.1.2). Catalysed by glutamine synthetase: glnA (RBAM_017260).
- Allantoate <=> (S)-Ureidoglycine. Allantoate + H2O <=> (S)-Ureidoglycine + Ammonia + CO2 (R02423, EC 3.5.3.9). Catalysed by allantoate deiminase: allC (RBAM_029590).
- 3'-Phosphoadenylyl sulfate <=> Adenylyl sulfate. 3'-Phosphoadenylyl sulfate + H2O <=> Adenylyl sulfate + Orthophosphate (R00508, EC 3.1.3.7). Catalysed by bifunctional oligoribonuclease and PAP phosphatase NrnA: RBAM_026310.
- O-Succinyl-L-homoserine + Hydrogen sulfide <=> L-Homocysteine + Succinate (R01288, EC 2.5.1.48). Catalysed by cystathionine gamma-synthase: RBAM_011930.
- Hydrogen sulfide <=> Polysulfide. n Hydrogen sulfide + n Quinone <=> Polysulfide + n Hydroquinone (R10152, EC 1.8.5.4). Catalysed by sulfide:quinone oxidoreductase: RBAM_019760.
- D-Glucose 1-phosphate <=> UDP-glucose. UTP + D-Glucose 1-phosphate <=> Diphosphate + UDP-glucose (R00289, EC 2.7.7.9). Catalysed by UTP--glucose-1-phosphate uridylyltransferase: galU (RBAM_018310), galU (RBAM_032820).
- UDP-glucose <=> UDP-glucuronate. UDP-glucose + H2O + 2 NAD+ <=> UDP-glucuronate + 2 NADH + 2 H+ (R00286, EC 1.1.1.22). Catalysed by UDPglucose 6-dehydrogenase: tuaD (RBAM_032730), ywqF (RBAM_033450).
- Ethanol <=> Acetaldehyde. Ethanol + NADP+ <=> Acetaldehyde + NADPH + H+ (R00746, EC 1.1.1.2). Catalysed by alcohol dehydrogenase (NADP+): RBAM_005740.
- Ethanol <=> Acetaldehyde. Ethanol + NAD+ <=> Acetaldehyde + NADH + H+ (R00754, EC 1.1.1.1). Catalysed by S-(hydroxymethyl)glutathione dehydrogenase / alcohol dehydrogenase: RBAM_003560, RBAM_005890; alcohol dehydrogenase, propanol-preferring: adhP (RBAM_017440).
- D-Fructose 1-phosphate <=> Glycerone phosphate. D-Fructose 1-phosphate <=> Glycerone phosphate + D-Glyceraldehyde (R02568, EC 4.1.2.13). Catalysed by fructose-bisphosphate aldolase, class II: RBAM_034280.
- alpha-D-Glucose <=> beta-D-Glucose (R01602, EC 5.1.3.3). Catalysed by aldose 1-epimerase: RBAM_018480.
- beta-D-Glucose <=> D-Glucono-1,5-lactone. beta-D-Glucose + NAD+ <=> D-Glucono-1,5-lactone + NADH + H+ (R01520, EC 1.1.1.47). Catalysed by glucose 1-dehydrogenase: RBAM_003090, RBAM_004180.
- beta-D-Glucose <=> D-Glucono-1,5-lactone. beta-D-Glucose + NADP+ <=> D-Glucono-1,5-lactone + NADPH + H+ (R01521, EC 1.1.1.47). Catalysed by glucose 1-dehydrogenase: RBAM_003090, RBAM_004180.
- beta-D-Glucose <=> beta-D-Glucose 6-phosphate. ATP + beta-D-Glucose <=> ADP + beta-D-Glucose 6-phosphate (R01600, EC 2.7.1.2). Catalysed by glucokinase: RBAM_023170.
- alpha-D-Glucose <=> alpha-D-Glucose 6-phosphate. ATP + alpha-D-Glucose <=> ADP + alpha-D-Glucose 6-phosphate (R01786, EC 2.7.1.2). Catalysed by glucokinase: RBAM_023170.
- D-Glucose 1-phosphate <=> alpha-D-Glucose 6-phosphate (R00959, EC 5.4.2.2). Catalysed by phosphoglucomutase: RBAM_009570.
- myo-Inositol <=> 2,4,6/3,5-Pentahydroxycyclohexanone. myo-Inositol + NAD+ <=> 2,4,6/3,5-Pentahydroxycyclohexanone + NADH + H+ (R01183, EC 1.1.1.18). Catalysed by myo-inositol 2-dehydrogenase / D-chiro-inositol 1-dehydrogenase: RBAM_036720.
- 2,4,6/3,5-Pentahydroxycyclohexanone <=> 3D-3,5/4-Trihydroxycyclohexane-1,2-dione. 2,4,6/3,5-Pentahydroxycyclohexanone <=> 3D-3,5/4-Trihydroxycyclohexane-1,2-dione + H2O (R02782, EC 4.2.1.44). Catalysed by inosose dehydratase: iolE (RBAM_036740).
- 3D-3,5/4-Trihydroxycyclohexane-1,2-dione <=> 5-Deoxy-D-glucuronate. 3D-3,5/4-Trihydroxycyclohexane-1,2-dione + H2O <=> 5-Deoxy-D-glucuronate (R08603, EC 3.7.1.22). Catalysed by 3D-(3,5/4)-trihydroxycyclohexane-1,2-dione acylhydrolase (decyclizing): iolD (RBAM_036750).
- 5-Deoxy-D-glucuronate <=> 2-Deoxy-5-keto-D-gluconic acid (R08503, EC 5.3.1.30). Catalysed by 5-deoxy-glucuronate isomerase: iolB (RBAM_036770).
- 2-Deoxy-5-keto-D-gluconic acid <=> 2-Deoxy-5-keto-D-gluconic acid 6-phosphate. 2-Deoxy-5-keto-D-gluconic acid + ATP <=> 2-Deoxy-5-keto-D-gluconic acid 6-phosphate + ADP (R05661, EC 2.7.1.92). Catalysed by 5-dehydro-2-deoxygluconokinase: iolC (RBAM_036760).
- 2-Deoxy-5-keto-D-gluconic acid 6-phosphate <=> Glycerone phosphate. 2-Deoxy-5-keto-D-gluconic acid 6-phosphate <=> 3-Oxopropanoate + Glycerone phosphate (R05378, EC 4.1.2.29). Catalysed by 6-phospho-5-dehydro-2-deoxy-D-gluconate aldolase: RBAM_036690.
- Benzoyl phosphate <=> Benzoate. Benzoyl phosphate + H2O <=> Benzoate + Orthophosphate (R01421, EC 3.6.1.7). Catalysed by acylphosphatase: RBAM_007840.
- D-Glucuronate <=> D-Fructuronate (R01482, EC 5.3.1.12). Catalysed by glucuronate isomerase: uxaC.
- L-Homoserine <=> O-Phospho-L-homoserine. ATP + L-Homoserine <=> ADP + O-Phospho-L-homoserine (R01771, EC 2.7.1.39). Catalysed by homoserine kinase: RBAM_029350.
- O-Phospho-L-homoserine <=> L-Threonine. O-Phospho-L-homoserine + H2O <=> L-Threonine + Orthophosphate (R01466, EC 4.2.3.1). Catalysed by threonine synthase: RBAM_029360.
- L-Homoserine <=> L-Aspartate 4-semialdehyde. L-Homoserine + NAD+ <=> L-Aspartate 4-semialdehyde + NADH + H+ (R01773, EC 1.1.1.3). Catalysed by homoserine dehydrogenase: RBAM_029370.
- L-Homoserine <=> L-Aspartate 4-semialdehyde. L-Homoserine + NADP+ <=> L-Aspartate 4-semialdehyde + NADPH + H+ (R01775, EC 1.1.1.3). Catalysed by homoserine dehydrogenase: RBAM_029370.
- L-Homoserine <=> O-Succinyl-L-homoserine. Succinyl-CoA + L-Homoserine <=> CoA + O-Succinyl-L-homoserine (R01777, EC 2.3.1.46). Catalysed by homoserine O-succinyltransferase/O-acetyltransferase: metA (RBAM_020050).
- Pectate <=> 4-(4-Deoxy-alpha-D-gluc-4-enuronosyl)-D-galacturonate. Pectate <=> 4-(4-Deoxy-alpha-D-gluc-4-enuronosyl)-D-galacturonate + Pectate (R02361, EC 4.2.2.2). Catalysed by pectate lyase: RBAM_007720.
- (S)-Lactate <=> Pyruvate. (S)-Lactate + NAD+ <=> Pyruvate + NADH + H+ (R00703, EC 1.1.1.27). Catalysed by L-lactate dehydrogenase: RBAM_003290.
- 4-Hydroxyphenylacetate <=> 3,4-Dihydroxyphenylacetate. 4-Hydroxyphenylacetate + Oxygen + NADH + H+ <=> 3,4-Dihydroxyphenylacetate + NAD+ + H2O (R02698, EC 1.14.14.9). Catalysed by 4-hydroxyphenylacetate 3-monooxygenase: hpaB (RBAM_002630).
- N-Succinyl-LL-2,6-diaminoheptanedioate <=> LL-2,6-Diaminoheptanedioate. N-Succinyl-LL-2,6-diaminoheptanedioate + H2O <=> Succinate + LL-2,6-Diaminoheptanedioate (R02734, EC 3.5.1.18). Catalysed by succinyl-diaminopimelate desuccinylase: pepV (RBAM_027080).
- LL-2,6-Diaminoheptanedioate <=> meso-2,6-Diaminoheptanedioate (R02735, EC 5.1.1.7). Catalysed by diaminopimelate epimerase: RBAM_029280.
- meso-2,6-Diaminoheptanedioate <=> L-Lysine. meso-2,6-Diaminoheptanedioate <=> L-Lysine + CO2 (R00451, EC 4.1.1.20). Catalysed by diaminopimelate decarboxylase: lysA (RBAM_021480).
- 4-Hydroxy-3-methoxy-benzaldehyde <=> Vanillate. 4-Hydroxy-3-methoxy-benzaldehyde + NAD+ + H2O <=> Vanillate + NADH + H+ (R05699, EC 1.2.1.67). Catalysed by vanillin dehydrogenase: RBAM_007590.
- D-Fructose <=> D-Fructose 1-phosphate. Protein N(pi)-phospho-L-histidine + D-Fructose <=> Protein histidine + D-Fructose 1-phosphate (R03232, EC 2.7.1.202). Catalysed by fructose PTS system EIIBC or EIIC component: RBAM_014140.
- 2-Carboxy-2,5-dihydro-5-oxofuran-2-acetate <=> 2-Oxo-2,3-dihydrofuran-5-acetate. 2-Carboxy-2,5-dihydro-5-oxofuran-2-acetate <=> 2-Oxo-2,3-dihydrofuran-5-acetate + CO2 (R03470, EC 4.1.1.44). Catalysed by 4-carboxymuconolactone decarboxylase: RBAM_030750, RBAM_037820.
- D-Allose 6-phosphate <=> D-Allulose 6-phosphate (R09030, EC 5.3.1.6). Catalysed by ribose 5-phosphate isomerase B: rpiB.
- 3-Hydroxy-3-(4-methylpent-3-en-1-yl)glutaryl-CoA <=> 7-Methyl-3-oxo-6-octenoyl-CoA. 3-Hydroxy-3-(4-methylpent-3-en-1-yl)glutaryl-CoA <=> 7-Methyl-3-oxo-6-octenoyl-CoA + Acetate (R08090, EC 4.1.3.4). Catalysed by hydroxymethylglutaryl-CoA lyase: RBAM_018350.
- 7-Methyl-3-oxo-6-octenoyl-CoA <=> 5-Methylhex-4-enoyl-CoA + Acetyl-CoA. 7-Methyl-3-oxo-6-octenoyl-CoA + CoA <=> 5-Methylhex-4-enoyl-CoA + Acetyl-CoA (R08091, EC 2.3.1.16). Catalysed by acetyl-CoA acyltransferase: RBAM_029910.
- 5-Methyl-3-oxo-4-hexenoyl-CoA <=> 3-Methylcrotonyl-CoA. 5-Methyl-3-oxo-4-hexenoyl-CoA + CoA <=> 3-Methylcrotonyl-CoA + Acetyl-CoA (R08095, EC 2.3.1.16). Catalysed by acetyl-CoA acyltransferase: RBAM_029910.
- O-Phospho-L-serine <=> 3-Phosphonooxypyruvate. O-Phospho-L-serine + 2-Oxoglutarate <=> 3-Phosphonooxypyruvate + L-Glutamate (R04173, EC 2.6.1.52). Catalysed by phosphoserine aminotransferase: serC (RBAM_010260).
- 2,3,4,5-Tetrahydrodipicolinate <=> (2S,4S)-4-Hydroxy-2,3,4,5-tetrahydrodipicolinate. 2,3,4,5-Tetrahydrodipicolinate + NAD+ + H2O <=> (2S,4S)-4-Hydroxy-2,3,4,5-tetrahydrodipicolinate + NADH + H+ (R04198, EC 1.17.1.8). Catalysed by 4-hydroxy-tetrahydrodipicolinate reductase: RBAM_020640.
- 2,3,4,5-Tetrahydrodipicolinate <=> (2S,4S)-4-Hydroxy-2,3,4,5-tetrahydrodipicolinate. 2,3,4,5-Tetrahydrodipicolinate + NADP+ + H2O <=> (2S,4S)-4-Hydroxy-2,3,4,5-tetrahydrodipicolinate + NADPH + H+ (R04199, EC 1.17.1.8). Catalysed by 4-hydroxy-tetrahydrodipicolinate reductase: RBAM_020640.
- N-Succinyl-LL-2,6-diaminoheptanedioate <=> N-Succinyl-2-L-amino-6-oxoheptanedioate. N-Succinyl-LL-2,6-diaminoheptanedioate + 2-Oxoglutarate <=> N-Succinyl-2-L-amino-6-oxoheptanedioate + L-Glutamate (R04475, EC 2.6.1.17). Catalysed by acetylornithine/N-succinyldiaminopimelate aminotransferase: RBAM_011220.
- 3-Sulfocatechol <=> 2-Hydroxymuconate. 3-Sulfocatechol + Oxygen + H2O <=> 2-Hydroxymuconate + Sulfite (R07795, EC 1.13.11.2). Catalysed by catechol 2,3-dioxygenase: RBAM_008430.
- Parathion <=> Paraoxon. Parathion + [Reduced NADPH---hemoprotein reductase] + Oxygen <=> Paraoxon + [Oxidized NADPH---hemoprotein reductase] + Sulfur + H2O (R05259, EC 1.14.14.1). Catalysed by cytochrome P450 / NADPH-cytochrome P450 reductase: RBAM_007390, RBAM_024260.
- Chloroacetaldehyde <=> Chloroacetic acid. Chloroacetaldehyde + NAD+ + H2O <=> Chloroacetic acid + NADH + H+ (R05286, EC 1.2.1.3). Catalysed by aldehyde dehydrogenase (NAD+): RBAM_019060, RBAM_026600, RBAM_036890.
- Chloroacetic acid <=> Glycolate. Chloroacetic acid + H2O <=> Glycolate + Hydrochloric acid (R05287, EC 3.8.1.2). Catalysed by 2-haloacid dehalogenase: RBAM_002470.
- trans-3-Chloro-2-propene-1-ol <=> trans-3-Chloroallyl aldehyde. trans-3-Chloro-2-propene-1-ol + NAD+ <=> trans-3-Chloroallyl aldehyde + NADH + H+ (R05233, EC 1.1.1.1). Catalysed by S-(hydroxymethyl)glutathione dehydrogenase / alcohol dehydrogenase: RBAM_003560, RBAM_005890; alcohol dehydrogenase, propanol-preferring: adhP.
- trans-3-Chloroallyl aldehyde <=> trans-3-Chloroacrylic acid. trans-3-Chloroallyl aldehyde + H2O <=> trans-3-Chloroacrylic acid + 2 H+ (R05237, EC 1.2.1.3). Catalysed by aldehyde dehydrogenase (NAD+): RBAM_019060, RBAM_026600, RBAM_036890.
- cis-3-Chloro-2-propene-1-ol <=> cis-3-Chloroallyl aldehyde. cis-3-Chloro-2-propene-1-ol + NAD+ <=> cis-3-Chloroallyl aldehyde + NADH + H+ (R05234, EC 1.1.1.1). Catalysed by S-(hydroxymethyl)glutathione dehydrogenase / alcohol dehydrogenase: RBAM_003560, RBAM_005890; alcohol dehydrogenase, propanol-preferring: adhP.
- cis-3-Chloroallyl aldehyde <=> cis-3-Chloroacrylic acid. cis-3-Chloroallyl aldehyde + H2O <=> cis-3-Chloroacrylic acid + 2 H+ (R05238, EC 1.2.1.3). Catalysed by aldehyde dehydrogenase (NAD+): RBAM_019060, RBAM_026600, RBAM_036890.
- 3-Vinylcatechol <=> 2-Hydroxy-6-oxoocta-2,4,7-trienoate. 3-Vinylcatechol + Oxygen <=> 2-Hydroxy-6-oxoocta-2,4,7-trienoate (R05404, EC 1.13.11.2). Catalysed by catechol 2,3-dioxygenase: RBAM_008430.
- Benzoylacetyl-CoA <=> Benzoyl-CoA. Benzoylacetyl-CoA + CoA <=> Benzoyl-CoA + Acetyl-CoA (R05506, EC 2.3.1.16). Catalysed by acetyl-CoA acyltransferase: RBAM_029910.
- 4-Chlorocatechol <=> 5-Chloro-2-hydroxymuconic semialdehyde. 4-Chlorocatechol + Oxygen <=> 5-Chloro-2-hydroxymuconic semialdehyde (R05406, EC 1.13.11.2). Catalysed by catechol 2,3-dioxygenase: RBAM_008430.
- D-Mannonate <=> 2-Dehydro-3-deoxy-D-gluconate. D-Mannonate <=> 2-Dehydro-3-deoxy-D-gluconate + H2O (R05606, EC 4.2.1.8). Catalysed by mannonate dehydratase: uxuA (RBAM_017980).
- 1-Hydroxymethylnaphthalene <=> 1-Naphthaldehyde. 1-Hydroxymethylnaphthalene + NAD+ <=> 1-Naphthaldehyde + NADH + H+ (R06917, EC 1.1.1.1). Catalysed by S-(hydroxymethyl)glutathione dehydrogenase / alcohol dehydrogenase: RBAM_003560, RBAM_005890; alcohol dehydrogenase, propanol-preferring: adhP.
- (2-Naphthyl)methanol <=> 2-Naphthaldehyde. (2-Naphthyl)methanol + NAD+ <=> 2-Naphthaldehyde + NADH + H+ (R06927, EC 1.1.1.1). Catalysed by S-(hydroxymethyl)glutathione dehydrogenase / alcohol dehydrogenase: RBAM_003560, RBAM_005890; alcohol dehydrogenase, propanol-preferring: adhP.
- 3-Hydroxy-5-oxohexanoate <=> 3-Hydroxy-5-oxohexanoyl-CoA. 3-Hydroxy-5-oxohexanoate + Acetyl-CoA <=> 3-Hydroxy-5-oxohexanoyl-CoA + Acetate (R07832, EC 2.8.3.8). Catalysed by acetate CoA/acetoacetate CoA-transferase alpha subunit: RBAM_019560; acetate CoA/acetoacetate CoA-transferase beta subunit: RBAM_019550.
- 1D-chiro-Inositol <=> 1-Keto-D-chiro-inositol. 1D-chiro-Inositol + NAD+ <=> 1-Keto-D-chiro-inositol + NADH + H+ (R09951, EC 1.1.1.369). Catalysed by myo-inositol 2-dehydrogenase / D-chiro-inositol 1-dehydrogenase: RBAM_036720.
- 1-Keto-D-chiro-inositol <=> 2,4,6/3,5-Pentahydroxycyclohexanone (R09952, EC 5.3.99.11). Catalysed by 2-keto-myo-inositol isomerase: iolI (RBAM_036700).
- scyllo-Inositol <=> 2,4,6/3,5-Pentahydroxycyclohexanone. scyllo-Inositol + NADP+ <=> 2,4,6/3,5-Pentahydroxycyclohexanone + NADPH + H+ (R09954, EC 1.1.1.371, 1.1.1.-). Catalysed by scyllo-inositol 2-dehydrogenase (NADP+): RBAM_030710; scyllo-inositol 2-dehydrogenase (NADP+): RBAM_028270.
- Methanesulfonic acid <=> Sulfite. Methanesulfonic acid + Reduced FMN + Oxygen <=> FMN + Sulfite + H2O + Formaldehyde (R10206, EC 1.14.14.34, 1.14.14.5). Catalysed by alkanesulfonate monooxygenase: ssuD (RBAM_009140).
- Oxamate <=> Ammonia + Oxalate. Oxamate + H2O <=> Oxalate + Ammonia (R11617, EC 3.5.1.126). Catalysed by oxamate amidohydrolase: ggt (RBAM_033270).
- 3,24-Dioxocholest-4-en-26-oyl-CoA <=> 3-Oxochol-4-en-24-oyl-CoA. 3,24-Dioxocholest-4-en-26-oyl-CoA + CoA <=> 3-Oxochol-4-en-24-oyl-CoA + Propanoyl-CoA (R13467, EC 2.3.1.16). Catalysed by acetyl-CoA acyltransferase: RBAM_029910.
- 3,22-Dioxochol-4-en-24-oyl-CoA <=> 3-Oxopregnene-20-carboxyl-CoA. 3,22-Dioxochol-4-en-24-oyl-CoA + CoA <=> 3-Oxopregnene-20-carboxyl-CoA + Acetyl-CoA (R13471, EC 2.3.1.16). Catalysed by acetyl-CoA acyltransferase: RBAM_029910.
- 3-[(3aS,4S,5R,7aS)-5-Hydroxy-7a-methyl-1-oxooctahydro-1H-inden-4-yl]-3-oxopropanoyl-CoA <=> (3aS,4S,5R,7aS)-5-Hydroxy-7a-methyl-1-oxooctahydro-1H-indene-4-carboxyl-CoA + Acetyl-CoA. 3-[(3aS,4S,5R,7aS)-5-Hydroxy-7a-methyl-1-oxooctahydro-1H-inden-4-yl]-3-oxopropanoyl-CoA + CoA <=> (3aS,4S,5R,7aS)-5-Hydroxy-7a-methyl-1-oxooctahydro-1H-indene-4-carboxyl-CoA + Acetyl-CoA (R13479, EC 2.3.1.16). Catalysed by acetyl-CoA acyltransferase: RBAM_029910.
- 9-Carboxy-6-methyl-3,7-dioxononanoyl-CoA <=> 7-Carboxy-4-methyl-5-oxoheptanoyl-CoA. 9-Carboxy-6-methyl-3,7-dioxononanoyl-CoA + CoA <=> 7-Carboxy-4-methyl-5-oxoheptanoyl-CoA + Acetyl-CoA (R13483, EC 2.3.1.16). Catalysed by acetyl-CoA acyltransferase: RBAM_029910.

This pathway is Microbial metabolism in diverse environments - Bacillus velezensis FZB42.
KEGG pathway bay01120

[Modules complete in this genome]
- Formaldehyde assimilation, ribulose monophosphate pathway (M00345)
- Pentose phosphate pathway (Pentose phosphate cycle) (M00004)
- Pentose phosphate pathway, oxidative phase, glucose-6P => ribulose-5P (M00006)
- Pentose phosphate pathway, non-oxidative phase, fructose-6P => ribose-5P (M00007)
- Assimilatory sulfate reduction, sulfate => H2S (M00176)
- Assimilatory nitrate reduction, nitrate => ammonia (M00531)
- Galacturonate degradation, bacteria, galacturonate => pyruvate + glyceraldehyde-3P (M00631)
- Phosphate acetyltransferase-acetate kinase pathway, acetyl-CoA => acetate (M00579)
- Methylcitrate cycle (M00982)
